Cardiolipin Biosynthesis CL(10:0/17:0/i-20:0/24:0) (SMP0178566)

Organism: Homo sapiens
Category: Metabolic

Description:
Cardiolipin (CL) is an important component of the inner mitochondrial membrane where it constitutes about 20% of the total lipid composition. It is essential for the optimal function of numerous enzymes that are involved in mitochondrial energy metabolism (Wikipedia). Cardiolipin biosynthesis occurs mainly in the mitochondria, but there also exists an alternative synthesis route for CDP-diacylglycerol that takes place in the endoplasmic reticulum. This second route may supplement this pathway. All membrane-localized enzymes are coloured dark green in the image. First, dihydroxyacetone phosphate (or glycerone phosphate) from glycolysis is used by the cytosolic enzyme glycerol-3-phosphate dehydrogenase [NAD(+)] to synthesize sn-glycerol 3-phosphate. Second, the mitochondrial outer membrane enzyme glycerol-3-phosphate acyltransferase esterifies an acyl-group to the sn-1 position of sn-glycerol 3-phosphate to form 1-acyl-sn-glycerol 3-phosphate (lysophosphatidic acid or LPA). Third, the enzyme 1-acyl-sn-glycerol-3-phosphate acyltransferase converts LPA into phosphatidic acid (PA or 1,2-diacyl-sn-glycerol 3-phosphate) by esterifying an acyl-group to the sn-2 position of the glycerol backbone. PA is then transferred to the inner mitochondrial membrane to continue cardiolipin synthesis. Fourth, magnesium-dependent phosphatidate cytidylyltransferase catalyzes the conversion of PA into CDP-diacylglycerol. Fifth, CDP-diacylglycerol--glycerol-3-phosphate 3-phosphatidyltransferase synthesizes phosphatidylglycerophosphate (PGP). Sixth, phosphatidylglycerophosphatase and protein-tyrosine phosphatase dephosphorylates PGP to form phosphatidylglycerol (PG). Last, cardiolipin synthase catalyzes the synthesis of cardiolipin by transferring a phosphatidyl group from a second CDP-diacylglycerol to PG. It requires a divalent metal cation cofactor.

References:
PMID 16678169, PMID 21173190, PMID 22409430, PMID 16460752, PMID 24549054, PMID 7772607, PMID 14702039, PMID 17974005